Path2Models BMID000000140623: Tropane, piperidine and pyridine alkaloid biosynthesis
Organism: Ruegeria pomeroyi (strain ATCC 700808 / DSM 15171 / DSS-3)
2 reactions and 5 genes.
The model assigns no subsystems; reactions are grouped by the KEGG pathway of their KEGG reaction, so a group may be only a fragment of its pathway. Arrows are two-way because the pipeline did not curate directions.

1. L-Phenylalanine:2-oxoglutarate aminotransferase (MNXR32168_i), EC 2.6.1.1, 2.6.1.24, 2.6.1.42, 2.6.1.5, 2.6.1.57, 2.6.1.58, 2.6.1.60, 2.6.1.7, 2.6.1.9
   2-oxoglutarate + L-phenylalanine <-> keto-phenylpyruvate + L-glutamate  (intracellular)
   Genes: SPO3720 or SPO1468 or SPO3027 or SPO3177 or SPO1264

2. L-phenylalanine:pyruvate aminotransferase (MNXR8072_i), EC 2.6.1.58
   pyruvate + L-phenylalanine <-> keto-phenylpyruvate + L-alanine zwitterion  (intracellular)
   Genes: SPO1264 or SPO1468 or SPO3027 or SPO3177 or SPO3720